# Phosphonate and phosphinate metabolism - Streptomyces noursei ATCC 11455
KEGG pathway snr00440
Organism: Streptomyces noursei ATCC 11455 (Prokaryotes > Bacteria > Actinomycetota > Streptomyces)
The steps and any description are KEGG's general ones. This genome's genes are matched to them by orthology.
Class: Metabolism > Metabolism of other amino acids

Natural products containing carbon-phosphorous bonds, so-called C-P compounds, are derivatives of phosphonate and phosphinate with substitution of alkyl group for hydrogen of phosphorus-hydrogen bonds. C-P compounds have been found in many organisms, but only protists and bacteria, mostly Actinobacteria, have biosynthetic capacity. A common reaction in the biosynthetic pathway is C-P bond forming reaction from phosphoenolpyruvate (PEP) to phosphonopyruvate (PnPy) catalyzed by PEP phosphomutase. 2-Aminoethylphosphonate (AEP) is the most abundant C-P compound in the natural world. AEP derivatives include phosphonoprotein, phosphonoglycan, and phosphonolipid. Other known C-P compounds are bioactive substances used in medicine (antibiotics) and agriculture (herbicide) such as fosfomycin, FR-33289, rhizocticin, and bialaphos.

Reactions
- Demethylphosphinothricin => N-Acetyldemethylphosphinothricin. Demethylphosphinothricin + Acetyl-CoA <=> N-Acetyldemethylphosphinothricin + CoA (R08871, EC 2.3.1.183). Catalysed by phosphinothricin acetyltransferase: SNOUR_24255.
- L-Phosphinothricin => N-Acetylphosphinothricin. Acetyl-CoA + L-Phosphinothricin <=> CoA + N-Acetylphosphinothricin (R08938, EC 2.3.1.183). Catalysed by phosphinothricin acetyltransferase: SNOUR_24255.
- N-Monomethyl-2-aminoethylphosphonate => Phosphonoacetaldehyde. N-Monomethyl-2-aminoethylphosphonate + Oxygen + H2O <=> Phosphonoacetaldehyde + Methylamine + Hydrogen peroxide (R13384, EC 1.5.3.27). Catalysed by 2-(methylaminoethyl)phosphonate oxidase: SNOUR_26145.
- 2-Aminoethylphosphonate => Phosphonoacetaldehyde. 2-Aminoethylphosphonate + Oxygen + H2O <=> Phosphonoacetaldehyde + Ammonia + Hydrogen peroxide (R13389, EC 1.5.3.27). Catalysed by 2-(methylaminoethyl)phosphonate oxidase: SNOUR_26145.
